iANEO_SB607 (Midnighter/FROG): Pantothenate and CoA biosynthesis
Organism: an organism or community that the file does not name
10 reactions and 12 genes.
The model file names no subsystems; reactions are grouped by the subsystem or pathway that their identifiers have in BiGG, VMH, KEGG or MetaCyc, so a group may be only a fragment of its pathway.

1. 2,3-Dihydroxy-3-methylbutanoate hydro-lyase, EC 4.2.1.9
   (2R)-2,3-dihydroxy-3-methylbutanoate → H2O + 3-Methyl-2-oxobutanoate  (cytosol)
   Genes: CLNEO_17130 or CLNEO_17850
   Rhea 20939, 24810; KEGG R01209; MetaNetX MNXR106867

2. 5,10-Methylenetetrahydrofolate:3-methyl-2-oxobutanoate hydroxymethyltransferase, EC 2.1.2.11
   H2O + 3-Methyl-2-oxobutanoate + 5-10-Methylenetetrahydrofolate ⇌ Tetrahydrofolate + 2-Dehydropantoate  (cytosol)
   Genes: CLNEO_17340
   Rhea 11827; KEGG R01226; MetaNetX MNXR141870, MNXR139028

3. (R)-Pantoate:NADP+ 2-oxidoreductase, EC 1.1.1.169
   NADPH + H+ + 2-Dehydropantoate → NADP + Pantoate  (cytosol)
   Genes: CLNEO_19770 or CLNEO_23960
   Rhea 16236, 16235; KEGG R02472; MetaNetX MNXR141943, MNXR97779

4. CoA:apo-[acyl-carrier-protein] pantetheinephosphotransferase, EC 2.7.8.-, 2.7.8.7
   CoA + apo-ACP → Adenosine 3-5-bisphosphate + ACP + H+  (cytosol)
   Genes: CLNEO_05990
   Rhea 12071; KEGG R01625; MetaNetX MNXR107095, MNXR95403

5. ATP:pantothenate 4'-phosphotransferase, EC 2.7.1.33
   ATP + PAN ⇌ ADP + H+ + 4-phosphopantothenate  (cytosol)
   Genes: CLNEO_25540 and CLNEO_25550
   Rhea 16376, 16374; KEGG R03018; MetaNetX MNXR103050, MNXR139165

6. (R)-4'-Phosphopantothenate:L-cysteine ligase, EC 6.3.2.5, 6.3.2.51
   ATP + L-Cysteine + 4-phosphopantothenate → PPi + AMP + H+ + (R)-4'-Phosphopantothenoyl-L-cysteine  (cytosol)
   Genes: CLNEO_12130
   Rhea 25159, 25157; KEGG R04230; MetaNetX MNXR103120

7. N-[(R)-4'-Phosphopantothenoyl]-L-cysteine carboxy-lyase, EC 4.1.1.36
   H+ + (R)-4'-Phosphopantothenoyl-L-cysteine → CO2 + Phosphopantetheine  (cytosol)
   Genes: CLNEO_12130
   Rhea 16796, 16794; KEGG R03269; MetaNetX MNXR103098, MNXR141985

8. ATP:pantetheine-4'-phosphate adenylyltransferase, EC 2.7.7.3
   ATP + Phosphopantetheine + H+ ⇌ PPi + Dephospho-CoA  (cytosol)
   Genes: CLNEO_28520
   Rhea 19802, 19804; KEGG R03035; MetaNetX MNXR138056, MNXR141973

9. ATP:dephospho-CoA 3'-phosphotransferase, EC 2.7.1.24
   ATP + Dephospho-CoA → ADP + CoA + H+  (cytosol)
   Genes: CLNEO_17630 or CLNEO_27730
   Rhea 18246, 18248; KEGG R00130; MetaNetX MNXR97762

10. (R)-4'-Phosphopantothenate:L-cysteine ligase, EC 6.3.2.5
   CTP + L-Cysteine + 4-phosphopantothenate → PPi + CMP + H+ + (R)-4'-Phosphopantothenoyl-L-cysteine  (cytosol)
   Genes: CLNEO_12130
   Rhea 19400, 19398; KEGG R04231; MetaNetX MNXR103119

Genes: CLNEO_17340, CLNEO_28520, CLNEO_17130, CLNEO_17850, CLNEO_12130, CLNEO_17630, CLNEO_27730, CLNEO_05990, CLNEO_19770, CLNEO_23960, CLNEO_25540, CLNEO_25550